SRR9220558.asm1 (Gibbons-Lab/2021_microbiome_course_data): Energy Metabolism
Organism: an organism or community that the file does not name
7 reactions and 15 genes.
The model file names no subsystems; reactions are grouped by the subsystem or pathway that their identifiers have in BiGG, VMH, KEGG or MetaCyc, so a group may be only a fragment of its pathway.

- 2 Ferrocytochrome C [cytosol] + 4 H+ [cytosol] + 0.5 O2 [cytosol] → 2 Ferricytochrome c [cytosol] + H2O [cytosol] + 2 H+ [periplasm]. Cytochrome-c oxidase (2 protons translocated) periplasm (EC 1.9.3.1), encoded by k141_231_81 and k141_231_82. MetaNetX MNXR138189.
- Ferricytochrome c + Ferrocytochrome c C42H53FeN8O6S2 ⇌ Ferricytochrome b + Ferrocytochrome C in the cytosol. Cytochrome b Cytochrome c electron transfer, encoded by k141_274_9. MetaNetX MNXR138199.
- 2 Ferricytochrome b [cytosol] + Menaquinol 8 [cytosol] → 2 Ferrocytochrome c C42H53FeN8O6S2 [cytosol] + 2 H+ [periplasm] + Menaquinone 8 [cytosol]. Cytochrome b Menaquinone oxidoreductase, encoded by k141_269_59. MetaNetX MNXR97034.
- FADH2 + Menaquinone 8 → FAD + Menaquinol 8 in the cytosol. Menaquinone:FAD oxidoreductase, encoded by k141_240_155 or k141_269_87 or k141_269_88. MetaNetX MNXR99213.
- 2 Ferricytochrome c [cytosol] + H+ [cytosol] + Menaquinol 8 [cytosol] → 2 Ferrocytochrome C [cytosol] + 3 H+ [periplasm] + Menaquinone 8 [cytosol]. Menaquinone cytochrome oxidoreductase (periplasmic) 3 proton translocated / 2e-, encoded by k141_212_26. MetaNetX MNXR138201.
- Formate [periplasm] + 3 H+ [cytosol] + Menaquinone 8 [cytosol] → CO2 [periplasm] + 2 H+ [periplasm] + Menaquinol 8 [cytosol]. Formate Dehydrogenase (menaquinone-8) (periplasm) 2 protons (EC 1.2.2.1), encoded by k141_23_21 and k141_23_22. MetaNetX MNXR99482.
- Hydrogen [cytosol] + 2 H+ [cytosol] + Menaquinone 8 [cytosol] → 2 H+ [extracellular space] + Menaquinol 8 [cytosol]. Hydrogenase (menaquinone8: 2 protons), encoded by k141_145_270 and k141_145_271 and k141_145_288 and k141_216_96 and k141_228_11. Rhea 29051, 29052; MetaNetX MNXR100754.

Genes: k141_231_81, k141_231_82, k141_274_9, k141_269_59, k141_212_26, k141_240_155, k141_269_87, k141_269_88, k141_23_21, k141_23_22, k141_145_270, k141_145_271, k141_145_288, k141_216_96, k141_228_11